# Inositol phosphate metabolism - Gardnerella vaginalis 409-05
KEGG pathway gva00562
Organism: Gardnerella vaginalis 409-05 (Prokaryotes > Bacteria > Actinomycetota > Gardnerella)
The steps and any description are KEGG's general ones. This genome's genes are matched to them by orthology.
Only part of this genome's gene assignments is listed here.
Class: Metabolism > Carbohydrate metabolism

Reactions
* 1D-myo-Inositol 3-phosphate => myo-Inositol. 1D-myo-Inositol 3-phosphate + H2O <=> myo-Inositol + Orthophosphate (R01187, EC 3.1.3.25). Catalysed by myo-inositol-1(or 4)-monophosphatase: HMPREF0424_0896.
* Inositol 1-phosphate => myo-Inositol. Inositol 1-phosphate + H2O <=> myo-Inositol + Orthophosphate (R01185, EC 3.1.3.25). Catalysed by myo-inositol-1(or 4)-monophosphatase: HMPREF0424_0896.
* Glycerone phosphate => D-Glyceraldehyde 3-phosphate. D-Glyceraldehyde 3-phosphate <=> Glycerone phosphate (R01015, EC 5.3.1.1). Catalysed by triosephosphate isomerase (TIM): tpiA (HMPREF0424_0907).
* myo-Inositol 4-phosphate => myo-Inositol. myo-Inositol 4-phosphate + H2O <=> myo-Inositol + Orthophosphate (R01186, EC 3.1.3.25). Catalysed by myo-inositol-1(or 4)-monophosphatase: HMPREF0424_0896.
* D-Glucose 6-phosphate <=> 1D-myo-Inositol 3-phosphate (R07324, EC 5.5.1.4). Catalysed by myo-inositol-1-phosphate synthase: HMPREF0424_1276.
